iPC815 (BioModels BIOMD0000001082): Reactions with no subsystem (part 1 of 5)
Organism: an unnamed organism
531 reactions and 229 genes.

1. GDP diphosphokinase, EC 2.7.6.5
   ATP + GDP → AMP + H+ + Guanosine 3',5'-bis(diphosphate)  (cytosol)
   Genes: relA or spoT
   Rhea 28098, 28101; MetaNetX MNXR100088

2. Glycogen synthase (ADPGlc), EC 2.4.1.21
   ADPglucose → ADP + Glycogen + H+  (cytosol)
   Genes: glgA
   MetaNetX MNXR100223

3. 1,4-alpha-glucan branching enzyme (glycogen -> bglycogen), EC 2.4.1.18
   Glycogen → Branching glycogen  (cytosol)
   Genes: glgB
   MetaNetX MNXR100155

4. Glycogen phosphorylase, EC 2.4.1.1
   Branching glycogen + Phosphate → D-Glucose 1-phosphate  (cytosol)
   Genes: glgP
   MetaNetX MNXR100215

5. Glycogen debranching enzyme (bglycogen -> glycogen), EC 2.4.1.18
   Branching glycogen → Glycogen  (cytosol)
   Genes: glgX
   MetaNetX MNXR100155

6. Glycogen phosphorylase
   Glycogen + Phosphate → D-Glucose 1-phosphate  (cytosol)
   Genes: glgP
   MetaNetX MNXR100214

7. 2-dehydro-D-gluconate reductase (NADH)
   2-Dehydro-D-gluconate + H+ + NADH → D-Gluconate + NAD+  (cytosol)
   Genes: YPO4078
   Rhea 27912, 27911; MetaNetX MNXR94783

8. 5-dehydro-D-gluconate reductase, EC 1.1.1.69
   5-Dehydro-D-gluconate + H+ + NADPH ⇌ D-Gluconate + NADP+  (cytosol)
   Genes: idnO
   Rhea 23937, 23939; KEGG R01740; MetaNetX MNXR95065

9. Alpha-amylase (periplasm)
   1,4-alpha-D-glucan → Maltohexaose  (periplasm)
   Genes: malS
   MetaNetX MNXR95153

10. 3-oxoacyl-[acyl-carrier-protein] reductase (n-C4:0), EC 1.1.1.100
   Acetoacetyl-ACP + H+ + NADPH ⇌ (3R)-3-Hydroxyacyl-[acyl-carrier protein] + NADP+  (cytosol)
   Genes: fabG
   MetaNetX MNXR94950

11. 3-hydroxyacyl-[acyl-carrier-protein] dehydratase (n-C4:0), EC 4.2.1.58
   (3R)-3-Hydroxyacyl-[acyl-carrier protein] → But-2-enoyl-[acyl-carrier protein] + H2O  (cytosol)
   Genes: fabA or fabZ
   MetaNetX MNXR94885

12. Enoyl-[acyl-carrier-protein] reductase (NADH) (n-C4:0), EC 2.3.1.-
   But-2-enoyl-[acyl-carrier protein] + H+ + NADH → Butyryl-ACP (n-C4:0ACP) + NAD+  (cytosol)
   MetaNetX MNXR97863

13. 3-oxoacyl-[acyl-carrier-protein] synthase (n-C6:0), EC 2.3.1.86
   Butyryl-ACP (n-C4:0ACP) + H+ + Malonyl-[acyl-carrier protein] → 3-Oxohexanoyl-[acyl-carrier protein] + Acyl carrier protein + CO2  (cytosol)
   Genes: fabB or fabF
   MetaNetX MNXR94963

14. Acyl-[acyl-carrier-protein] synthetase (n-C14:0), EC 6.2.1.20
   Acyl carrier protein + ATP + Tetradecanoate (n-C14:0) → AMP + Myristoyl-ACP (n-C14:0ACP) + Diphosphate  (cytosol)
   Genes: aas and acpP
   MetaNetX MNXR95138

15. 3-oxoacyl-[acyl-carrier-protein] synthase (n-C16:0), EC 2.3.1.86
   H+ + Malonyl-[acyl-carrier protein] + Myristoyl-ACP (n-C14:0ACP) → 3-Oxohexadecanoyl-[acyl-carrier protein] + Acyl carrier protein + CO2  (cytosol)
   Genes: fabB or fabF
   MetaNetX MNXR94959

16. Acyl-[acyl-carrier-protein] synthetase  (n-C14:1), EC 6.2.1.20
   Acyl carrier protein + ATP + Tetradecenoate (n-C14:1) → AMP + Diphosphate + Cis-tetradec-7-enoyl-[acyl-carrier protein] (n-C14:1)  (cytosol)
   Genes: aas and acpP
   MetaNetX MNXR95141

17. 3-oxoacyl-[acyl-carrier-protein] synthase (n-C16:1), EC 2.3.1.41
   H+ + Malonyl-[acyl-carrier protein] + Cis-tetradec-7-enoyl-[acyl-carrier protein] (n-C14:1) → 3-oxo-cis-palm-9-eoyl-[acyl-carrier protein] + Acyl carrier protein + CO2  (cytosol)
   Genes: fabB
   MetaNetX MNXR94960

18. 3-oxoacyl-[acyl-carrier-protein] reductase (n-C16:1), EC 1.1.1.100
   3-oxo-cis-palm-9-eoyl-[acyl-carrier protein] + H+ + NADPH → (R)-3-hydroxy-cis-palm-9-eoyl-[acyl-carrier protein] + NADP+  (cytosol)
   Genes: fabG
   MetaNetX MNXR94947

19. 3-hydroxyacyl-[acyl-carrier-protein] dehydratase (n-C16:1), EC 4.2.1.61
   (R)-3-hydroxy-cis-palm-9-eoyl-[acyl-carrier protein] → H2O + Trans-3-cis-9-palmitoleoyl-[acyl-carrier protein]  (cytosol)
   Genes: fabA or fabZ
   MetaNetX MNXR94882

20. Enoyl-[acyl-carrier-protein] reductase (NADH) (n-C16:1), EC 1.3.1.9
   H+ + NADH + Trans-3-cis-9-palmitoleoyl-[acyl-carrier protein] → Cis-hexadec-9-enoyl-[acyl-carrier protein] (n-C16:1) + NAD+  (cytosol)
   MetaNetX MNXR97857

21. 3-oxoacyl-[acyl-carrier-protein] synthase (n-C18:1), EC 2.3.1.179
   H+ + Cis-hexadec-9-enoyl-[acyl-carrier protein] (n-C16:1) + Malonyl-[acyl-carrier protein] → 3-oxo-cis-vacc-11-enoyl-[acyl-carrier protein] + Acyl carrier protein + CO2  (cytosol)
   Genes: fabF
   MetaNetX MNXR94962

22. 3-oxoacyl-[acyl-carrier-protein] reductase (n-C18:1), EC 1.1.1.100
   3-oxo-cis-vacc-11-enoyl-[acyl-carrier protein] + H+ + NADPH → (R)-3-hydroxy-cis-vacc-11-enoyl-[acyl-carrier protein] + NADP+  (cytosol)
   Genes: fabG
   MetaNetX MNXR94949

23. 3-hydroxyacyl-[acyl-carrier-protein] dehydratase (n-C18:1), EC 4.2.1.61
   (R)-3-hydroxy-cis-vacc-11-enoyl-[acyl-carrier protein] → H2O + Trans-3-cis-11-vacceoyl-[acyl-carrier protein]  (cytosol)
   Genes: fabZ or fabA
   MetaNetX MNXR94884

24. Enoyl-[acyl-carrier-protein] reductase (NADH) (n-C18:1), EC 1.3.1.9
   H+ + NADH + Trans-3-cis-11-vacceoyl-[acyl-carrier protein] → NAD+ + Cis-octadec-11-enoyl-[acyl-carrier protein] (n-C18:1)  (cytosol)
   MetaNetX MNXR97861

25. 1-octadec-7-enoyl-sn-glycerol 3-phosphate O-acyltransferase (n-C18:1), EC 2.3.1.51
   1-octadec-11-enoyl-sn-glycerol 3-phosphate + Cis-octadec-11-enoyl-[acyl-carrier protein] (n-C18:1) → Acyl carrier protein + 1,2-dioctadec-11-enoyl-sn-glycerol 3-phosphate  (cytosol)
   Genes: parF
   MetaNetX MNXR95567

26. Acyl-[acyl-carrier-protein] synthetase  (n-C16:0), EC 6.2.1.20
   Acyl carrier protein + ATP + Hexadecanoate (n-C16:0) → AMP + Palmitoyl-ACP (n-C16:0ACP) + Diphosphate  (cytosol)
   Genes: aas and acpP
   MetaNetX MNXR95142

27. 3-oxoacyl-[acyl-carrier-protein] synthase (n-C18:0), EC 2.3.1.41
   H+ + Malonyl-[acyl-carrier protein] + Palmitoyl-ACP (n-C16:0ACP) → 3-Oxooctadecanoyl-[acyl-carrier protein] + Acyl carrier protein + CO2  (cytosol)
   Genes: fabF or fabB
   MetaNetX MNXR94961

28. 3-oxoacyl-[acyl-carrier-protein] reductase (n-C18:0), EC 1.1.1.100
   3-Oxooctadecanoyl-[acyl-carrier protein] + H+ + NADPH ⇌ (R)-3-Hydroxyoctadecanoyl-[acyl-carrier protein] + NADP+  (cytosol)
   Genes: fabG
   MetaNetX MNXR94948

29. Acyl-[acyl-carrier-protein] synthetase  (n-C16:1)
   Acyl carrier protein + ATP + Hexadecenoate (n-C16:1) → AMP + Cis-hexadec-9-enoyl-[acyl-carrier protein] (n-C16:1) + Diphosphate  (cytosol)
   Genes: aas and acpP
   MetaNetX MNXR95143

30. 1-hexadec-7-enoyl-sn-glycerol 3-phosphate O-acyltransferase (n-C16:1), EC 2.3.1.51
   1-hexadec-9-enoyl-sn-glycerol 3-phosphate + Cis-hexadec-9-enoyl-[acyl-carrier protein] (n-C16:1) → Acyl carrier protein + 1,2-dihexadec-9-enoyl-sn-glycerol 3-phosphate  (cytosol)
   Genes: parF
   MetaNetX MNXR95564

31. Acyl-[acyl-carrier-protein] synthetase  (n-C18:1)
   Acyl carrier protein + ATP + Octadecenoate (n-C18:1) → AMP + Cis-octadec-11-enoyl-[acyl-carrier protein] (n-C18:1) + Diphosphate  (cytosol)
   Genes: aas and acpP
   MetaNetX MNXR95144

32. Glycerol-3-phosphate acyltransferase (C18:1), EC 2.3.1.15
   Glycerol 3-phosphate + Cis-octadec-11-enoyl-[acyl-carrier protein] (n-C18:1) → 1-octadec-11-enoyl-sn-glycerol 3-phosphate + Acyl carrier protein  (cytosol)
   Genes: plsB
   MetaNetX MNXR99862

33. Acyl-[acyl-carrier-protein] synthetase  (n-C18:0), EC 6.2.1.20
   Acyl carrier protein + ATP + Octadecanoate (n-C18:0) → AMP + Octadecanoyl-ACP (n-C18:0ACP) + Diphosphate  (cytosol)
   Genes: aas and acpP
   MetaNetX MNXR95145

34. 1-octadecanoyl-sn-glycerol 3-phosphate O-acyltransferase (n-C18:0), EC 2.3.1.51
   1-octadecanoyl-sn-glycerol 3-phosphate + Octadecanoyl-ACP (n-C18:0ACP) → Acyl carrier protein + 1,2-dioctadecanoyl-sn-glycerol 3-phosphate  (cytosol)
   Genes: parF
   MetaNetX MNXR95565

35. Acyl-[acyl-carrier-protein] synthetase  (n-C12:0), EC 6.2.1.
   Acyl carrier protein + ATP + Dodecanoate (n-C12:0) → AMP + Dodecanoyl-ACP (n-C12:0ACP) + Diphosphate  (cytosol)
   Genes: aas and acpP
   MetaNetX MNXR95146

36. 3-oxoacyl-[acyl-carrier-protein] synthase (n-C14:0), EC 2.3.1.86
   Dodecanoyl-ACP (n-C12:0ACP) + H+ + Malonyl-[acyl-carrier protein] → 3-Oxotetradecanoyl-[acyl-carrier protein] + Acyl carrier protein + CO2  (cytosol)
   Genes: fabB or fabF
   MetaNetX MNXR94957

37. Acyl-[acyl-carrier-protein] synthetase  (n-C10:0), EC 6.2.1.20
   Acyl carrier protein + ATP + Decanoate (n-C10:0) → AMP + Decanoyl-ACP (n-C10:0ACP) + Diphosphate  (cytosol)
   Genes: aas and acpP
   MetaNetX MNXR95147

38. 3-oxoacyl-[acyl-carrier-protein] synthase (n-C12:0), EC 2.3.1.86
   Decanoyl-ACP (n-C10:0ACP) + H+ + Malonyl-[acyl-carrier protein] → 3-Oxododecanoyl-[acyl-carrier protein] + Acyl carrier protein + CO2  (cytosol)
   Genes: fabB or fabF
   MetaNetX MNXR94955

39. Acyl-[acyl-carrier-protein] synthetase  (n-C8:0), EC 6.2.1.
   Acyl carrier protein + ATP + Octanoate (n-C8:0) → AMP + Octanoyl-ACP (n-C8:0ACP) + Diphosphate  (cytosol)
   Genes: aas and acpP
   MetaNetX MNXR95148

40. 3-oxoacyl-[acyl-carrier-protein] synthase (n-C10:0), EC 2.3.1.86
   H+ + Malonyl-[acyl-carrier protein] + Octanoyl-ACP (n-C8:0ACP) → 3-Oxodecanoyl-[acyl-carrier protein] + Acyl carrier protein + CO2  (cytosol)
   Genes: fabB or fabF
   MetaNetX MNXR94954

41. Lauroyl acyltransferase to tetra-acyl KDO2 lipid A
   Dodecanoyl-ACP (n-C12:0ACP) + KDO(2)-lipid IV(A) ⇌ Acyl carrier protein + KDO2-(lauroyl)-lipid4  (cytosol)
   Genes: msbB
   MetaNetX MNXR101017

42. Palmitoleoyl acyltransferase to penta-acyl KDO2 lipid A
   Cis-hexadec-9-enoyl-[acyl-carrier protein] (n-C16:1) + KDO2-(lauroyl)-lipid4 ⇌ Acyl carrier protein + KDO2-(lauroyl)-(hexadecenoic)-lipid4  (cytosol)
   Genes: ddg
   MetaNetX MNXR102342

43. KO-KDO hexa-acyl lipid A synthesis from KDO2 hexa-acyl lipid A
   2-Oxoglutarate + KDO2-(lauroyl)-(hexadecenoic)-lipid4 + O2 ⇌ CO2 + KO-KDO-laur-hde-lipid4 + Succinate  (cytosol)
   Genes: YPO1650
   MetaNetX MNXR100940

44. Hexa-acyl LPS biosynthesis
   ADP-D-glycero-D-manno-heptose + 3 ADP-L-glycero-D-manno-heptose + KO-KDO-laur-hde-lipid4 + UDP-N-acetyl-D-glucosamine + UDPglucose + UDPgalactose → 4 ADP + 7 H+ + LPS with hexaacyl lipidA + 3 UDP  (cytosol)
   Genes: rfaC and rfaF and YPO0416
   MetaNetX MNXR143200

45. Propanoyl-CoA: succinate CoA-transferase, EC 2.8.3.1
   Propanoyl-CoA + Succinate → Propionate (n-C3:0) + Succinyl-CoA  (cytosol)
   Genes: YPO1926
   MetaNetX MNXR103103

46. Succinate dehydrogenase (irreversible)
   Ubiquinone-8 + Succinate → Fumarate + Ubiquinol-8  (cytosol)
   Genes: sdhC and sdhD and sdhA and sdhB
   Rhea 29190, 29189; MetaNetX MNXR99641

47. L-aspartate oxidase, EC 1.5.99
   L-Aspartate + Fumarate → H+ + Iminoaspartate + Succinate  (cytosol)
   Genes: nadB
   Rhea 30043, 30045; MetaNetX MNXR96093

48. Fumarate reductase
   Fumarate + Menaquinol 8 → Menaquinone 8 + Succinate  (cytosol)
   Genes: frdD and frdC and frdB and frdA
   Rhea 29216, 29215; MetaNetX MNXR99637

49. L-aspartate oxidase
   L-Aspartate + Menaquinone 8 → H+ + Iminoaspartate + Menaquinol 8  (cytosol)
   Genes: nadB
   Rhea 29192, 29193; MetaNetX MNXR96092

50. Dimethyl sulfoxide reductase (Menaquinol 8)
   Dimethyl sulfoxide + Menaquinol 8 → Dimethyl sulfide + H2O + Menaquinone 8  (cytosol)
   Genes: dmsA and dmsB and dmsC
   Rhea 29206, 29203; MetaNetX MNXR97529

51. Dihydroorotic acid (menaquinone-8)
   (S)-Dihydroorotate + Menaquinone 8 → Menaquinol 8 + Orotate  (cytosol)
   Genes: pyrD
   Rhea 29200, 29201; MetaNetX MNXR97421

52. L-Lactate dehydrogenase (menaquinone), EC 1.1.2.3
   L-Lactate + Menaquinone 8 → Menaquinol 8 + Pyruvate  (cytosol)
   Genes: lldD
   MetaNetX MNXR101275

53. Dihydrodipicolinate synthase
   L-Aspartate 4-semialdehyde + Pyruvate → 2,3-Dihydrodipicolinate + 2 H2O + H+  (cytosol)
   Genes: dapA
   Rhea 14846, 14848; MetaNetX MNXR125801

54. Dihydrodipicolinate reductase (NADPH), EC 1.3.1.26
   2,3-Dihydrodipicolinate + H+ + NADPH → NADP+ + 2,3,4,5-Tetrahydrodipicolinate  (cytosol)
   Genes: dapB
   MetaNetX MNXR134418

55. Pyruvate dehydrogenase, EC 1.8.1.4, 1.2.1.51, 1.2.4.1, 2.3.1.12
   CoA + NAD+ + Pyruvate → Acetyl-CoA + CO2 + NADH  (cytosol)
   Genes: aceE and aceF and lpdA
   Rhea 28043, 28045; KEGG R00209; MetaNetX MNXR102425

56. Glucosamine-1-phosphate N-acetyltransferase, EC 2.3.1.4, 2.3.1.157
   Acetyl-CoA + D-Glucosamine 1-phosphate → N-Acetyl-D-glucosamine 1-phosphate + CoA + H+  (cytosol)
   Genes: glmU
   MetaNetX MNXR99841

57. UDP-N-acetylglucosamine diphosphorylase, EC 2.7.7.23
   N-Acetyl-D-glucosamine 1-phosphate + H+ + UTP → Diphosphate + UDP-N-acetyl-D-glucosamine  (cytosol)
   Genes: glmU
   MetaNetX MNXR105033

58. UDP-N-acetylglucosamine:undecaprenylphosphate N-acetylglucosamine -1-phosphate transferase
   UDP-N-acetyl-D-glucosamine + Undecaprenyl phosphate → UMP + Undecaprenyl diphospho N-acetyl-glucosamine  (cytosol)
   Genes: YPO3866
   MetaNetX MNXR95251

59. UDP-N-acetyl-D-mannosaminuronic acid transferase, EC 2.4.1.180
   UDP-N-acetyl-D-mannosaminouronate + Undecaprenyl diphospho N-acetyl-glucosamine → H+ + UDP + Undecaprenyl-diphospho-N-acetylglucosamine-N-acetylmannosaminuronate  (cytosol)
   Genes: wecG
   Rhea 28367, 28369; KEGG R04477; MetaNetX MNXR95274

60. DTDP-N-4-acetamido-4,6-dideoxy-D-galactose transferase, EC 2.4.1.325
   DTDP-4-acetamido-4,6-dideoxy-D-galactose + Undecaprenyl-diphospho-N-acetylglucosamine-N-acetylmannosaminuronate → DTDP + H+ + Undecaprenyl-diphospho N-acetylglucosamine-N-acetylmannosaminuronate-N-acetamido-4,6-dideoxy-D-galactose  (cytosol)
   Genes: YPO3857
   MetaNetX MNXR95151

61. Adenylate kinase
   DTMP + Ttp ⇌ DTDP + Tdp  (cytosol)
   Genes: adk
   MetaNetX MNXR97835

62. Adenylate kinase
   Trimetaphosphate P3O9 + Ttp ⇌ 2 Tdp  (cytosol)
   Genes: adk
   MetaNetX MNXR104919

63. Tetra-acyl LPS biosynthesis
   ADP-D-glycero-D-manno-heptose + 3 ADP-L-glycero-D-manno-heptose + KO-KDO-LIPID A + UDP-N-acetyl-D-glucosamine + UDPglucose → 4 ADP + 6 H+ + LPS with tetraacyl lipidA + 2 UDP  (cytosol)
   Genes: rfaC and rfaF and YPO0416
   MetaNetX MNXR143202

64. Penta-acyl LPS biosynthesis
   ADP-D-glycero-D-manno-heptose + 3 ADP-L-glycero-D-manno-heptose + KO-KDO-pentaacyl-lipid4 + UDP-N-acetyl-D-glucosamine + UDPglucose + UDPgalactose → 4 ADP + 7 H+ + LPS with pentaacyl lipidA + 3 UDP  (cytosol)
   Genes: rfaC and rfaF and YPO0416
   MetaNetX MNXR143201

65. Spermidine acetyltransferase, EC 2.3.1.57
   Acetyl-CoA + Spermidine → N1-Acetylspermidine + CoA + H+  (cytosol)
   Genes: speG
   Rhea 28153, 28151; MetaNetX MNXR104491

66. Spermidine acetyltransferase (N8), EC 2.6.1.29, 2.3.1.57
   Acetyl-CoA + Spermidine → CoA + H+ + N8-Acetylspermidine  (cytosol)
   Genes: speG
   Rhea 28272, 28273; MetaNetX MNXR104492

67. Pyruvate oxidase
   H2O + Pyruvate + Ubiquinone-8 → Acetate + CO2 + Ubiquinol-8  (cytosol)
   Genes: poxB
   Rhea 29168, 29170; MetaNetX MNXR103067

68. Glycerol-3-phosphate dehydrogenase (menaquinone-8)
   Glycerol 3-phosphate + Menaquinone 8 → Dihydroxyacetone phosphate + Menaquinol 8  (cytosol)
   Genes: glpB and glpC
   Rhea 29223, 29226; MetaNetX MNXR99881

69. NADH dehydrogenase (menaquinone-8 & 0 protons)
   H+ + Menaquinone 8 + NADH → Menaquinol 8 + NAD+  (cytosol)
   Genes: ndh
   Rhea 29243, 29246; MetaNetX MNXR101863

70. NADPH Quinone Reductase (Menaquinone-8)
   H+ + Menaquinone 8 + NADPH → Menaquinol 8 + NADP+  (cytosol)
   Genes: mda66
   Rhea 29116, 29115; MetaNetX MNXR101892

71. Glycolate oxidase
   Glycolate + Menaquinone 8 → Glyoxylate + Menaquinol 8  (cytosol)
   MetaNetX MNXR100340

72. Fumarate reductase, EC 1.3.99.1
   2-Demethylmenaquinol 8 + Fumarate → 2-Demethylmenaquinone 8 + Succinate  (cytosol)
   Genes: frdD and frdC and frdB and frdA
   MetaNetX MNXR99639

73. Glycerol-3-phosphate dehydrogenase (demethylmenaquinone-8), EC 1.1.99.5
   2-Demethylmenaquinone 8 + Glycerol 3-phosphate → 2-Demethylmenaquinol 8 + Dihydroxyacetone phosphate  (cytosol)
   Genes: glpB and glpC
   MetaNetX MNXR99882

74. S-adenosylmethione:2-demthylmenaquinole methyltransferase (menaquinone 8), EC 2.1.1.163
   2-Demethylmenaquinol 8 + S-Adenosyl-L-methionine → S-Adenosyl-L-homocysteine + H+ + Menaquinol 8  (cytosol)
   Genes: ubiE
   Rhea 30064, 30063; MetaNetX MNXR95819

75. Dimethyl sulfoxide reductase (Demethylmenaquinol 8)
   2-Demethylmenaquinol 8 + Dimethyl sulfoxide → 2-Demethylmenaquinone 8 + Dimethyl sulfide + H2O  (cytosol)
   Genes: dmsA and dmsB and dmsC
   Rhea 30589, 30587; MetaNetX MNXR97531

76. NADH dehydrogenase (demethylmenaquinone-8 & 0 protons)
   2-Demethylmenaquinone 8 + H+ + NADH → 2-Demethylmenaquinol 8 + NAD+  (cytosol)
   Genes: ndh
   Rhea 30509, 30510; MetaNetX MNXR101876

77. NADPH Quinone Reductase (2-Demethylmenaquinone-8)
   2-Demethylmenaquinone 8 + H+ + NADPH → 2-Demethylmenaquinol 8 + NADP+  (cytosol)
   Genes: mda66
   Rhea 30511, 30513; MetaNetX MNXR101893

78. Glycolate oxidase
   2-Demethylmenaquinone 8 + Glycolate → 2-Demethylmenaquinol 8 + Glyoxylate  (cytosol)
   MetaNetX MNXR100341

79. Protoporphyrinogen oxidase (anaerobic), EC 1.3.3.4
   3 Fumarate + Protoporphyrinogen IX → Protoporphyrin + 3 Succinate  (cytosol)
   Genes: hemG
   MetaNetX MNXR103130

80. KO-KDO penta-acyl lipid A synthesis from KDO2 penta-acyl lipid A
   2-Oxoglutarate + KDO2-(lauroyl)-lipid4 + O2 → CO2 + KO-KDO-pentaacyl-lipid4 + Succinate  (cytosol)
   Genes: YPO1650
   MetaNetX MNXR100941

81. Fatty-acyl-ACP hydrolase, EC 3.1.2.21
   H2O + Octanoyl-ACP (n-C8:0ACP) → Acyl carrier protein + H+ + Octanoate (n-C8:0)  (cytosol)
   Genes: YPO3193
   MetaNetX MNXR99125

82. Fatty-acyl-ACP hydrolase, EC 3.1.2.21
   Decanoyl-ACP (n-C10:0ACP) + H2O → Acyl carrier protein + Decanoate (n-C10:0) + H+  (cytosol)
   Genes: YPO3193
   MetaNetX MNXR99086

83. 1-tetradecanoyl-sn-glycerol 3-phosphate O-acyltransferase (n-C12:0), EC 2.3.1.51
   1-dodecanoyl-sn-glycerol 3-phosphate + Dodecanoyl-ACP (n-C12:0ACP) → Acyl carrier protein + 1,2-didodecanoyl-sn-glycerol 3-phosphate  (cytosol)
   Genes: parF
   MetaNetX MNXR95558

84. Phosphatidate phosphatase (n-C12:0)
   H2O + 1,2-didodecanoyl-sn-glycerol 3-phosphate → 1,2-Diacyl-sn-glycerol (didodecanoyl, n-C12:0) + Phosphate  (cytosol)
   Genes: pgpB
   MetaNetX MNXR102347

85. Diacylglycerol kinase (n-C12:0)
   1,2-Diacyl-sn-glycerol (didodecanoyl, n-C12:0) + ATP → ADP + H+ + 1,2-didodecanoyl-sn-glycerol 3-phosphate  (cytosol)
   Genes: YPO0313
   MetaNetX MNXR97091

86. CDP-diacylglycerol synthetase (n-C12:0), EC 2.7.7.41
   CTP + H+ + 1,2-didodecanoyl-sn-glycerol 3-phosphate → CDP-1,2-didodecanoylglycerol + Diphosphate  (cytosol)
   Genes: cdsA or ynbB
   MetaNetX MNXR97154

87. CDP-Diacylglycerol pyrophostatase (n-C12:0), EC 3.6.1.26
   CDP-1,2-didodecanoylglycerol + H2O → CMP + 2 H+ + 1,2-didodecanoyl-sn-glycerol 3-phosphate  (cytosol)
   Genes: cdh
   MetaNetX MNXR96500

88. Phosphatidylserine syntase (n-C12:0), EC 2.7.8.8
   CDP-1,2-didodecanoylglycerol + L-Serine → CMP + H+ + Phosphatidylserine (didodecanoyl, n-C12:0)  (cytosol)
   Genes: pssA
   MetaNetX MNXR103266

89. Phosphatidylserine decarboxylase (n-C12:0), EC 4.1.1.65
   H+ + Phosphatidylserine (didodecanoyl, n-C12:0) → CO2 + Phosphatidylethanolamine (didodecanoyl, n-C12:0)  (cytosol)
   Genes: psd
   MetaNetX MNXR103229

90. Phosphatidylglycerol synthase (n-C12:0), EC 2.7.8.5
   CDP-1,2-didodecanoylglycerol + Glycerol 3-phosphate ⇌ CMP + H+ + Phosphatidylglycerophosphate (didodecanoyl, n-C12:0)  (cytosol)
   Genes: pgsA
   MetaNetX MNXR102589

91. Phosphatidylglycerol phosphate phosphatase (n-C14:0), EC 3.1.3.27
   H2O + Phosphatidylglycerophosphate (didodecanoyl, n-C12:0) → Phosphatidylglycerol (didodecanoyl, n-C12:0) + Phosphate  (cytosol)
   Genes: pgpB or pgpA
   MetaNetX MNXR102560

92. Lysophospholipase L2 (acyltransferase, 2-acyl-glycerophosphoethanolamine, n-C12:0)
   2-Acyl-sn-glycero-3-phosphoethanolamine (n-C12:0) + Phosphatidylglycerol (didodecanoyl, n-C12:0) → Acyl phosphatidylglycerol (n-C12:0) + Sn-Glycero-3-phosphoethanolamine  (cytosol)
   Genes: pldB
   MetaNetX MNXR101169

93. Lysophospholipase L2 (acyltransferase, 2-acyl-glycerophosphoglycerol, n-C12:0)
   2-Acyl-sn-glycero-3-phosphoglycerol (n-C12:0) + Phosphatidylglycerol (didodecanoyl, n-C12:0) → Acyl phosphatidylglycerol (n-C12:0) + Glycerophosphoglycerol  (cytosol)
   Genes: pldB
   MetaNetX MNXR101176

94. Glycerophosphodiester phosphodiesterase (Glycerophosphoglycerol), EC 3.1.4.46
   Glycerophosphoglycerol + H2O → Glycerol 3-phosphate + Glycerol + H+  (cytosol)
   Genes: glpQ
   MetaNetX MNXR100413

95. Glycerol-3-phosphate acyltransferase (C12:0), EC 2.3.1.15
   Dodecanoyl-ACP (n-C12:0ACP) + Glycerol 3-phosphate → 1-dodecanoyl-sn-glycerol 3-phosphate + Acyl carrier protein  (cytosol)
   Genes: plsB
   MetaNetX MNXR99854

96. Glycerol-3-phosphate acyltransferase (C14:0), EC 2.3.1.15
   Glycerol 3-phosphate + Myristoyl-ACP (n-C14:0ACP) → 1-tetradecanoyl-sn-glycerol 3-phosphate + Acyl carrier protein  (cytosol)
   Genes: plsB
   MetaNetX MNXR99855

97. 1-tetradecanoyl-sn-glycerol 3-phosphate O-acyltransferase (n-C14:0), EC 2.3.1.51
   1-tetradecanoyl-sn-glycerol 3-phosphate + Myristoyl-ACP (n-C14:0ACP) → Acyl carrier protein + 1,2-ditetradecanoyl-sn-glycerol 3-phosphate  (cytosol)
   Genes: parF
   MetaNetX MNXR95559

98. Phosphatidate phosphatase (n-C14:0)
   H2O + 1,2-ditetradecanoyl-sn-glycerol 3-phosphate → 1,2-Diacyl-sn-glycerol (ditetradecanoyl, n-C14:0) + Phosphate  (cytosol)
   Genes: pgpB
   MetaNetX MNXR102348

99. Diacylglycerol kinase (n-C14:0)
   1,2-Diacyl-sn-glycerol (ditetradecanoyl, n-C14:0) + ATP → ADP + H+ + 1,2-ditetradecanoyl-sn-glycerol 3-phosphate  (cytosol)
   Genes: YPO0313
   MetaNetX MNXR97092

100. CDP-diacylglycerol synthetase (n-C14:0), EC 2.7.7.41
   CTP + H+ + 1,2-ditetradecanoyl-sn-glycerol 3-phosphate → CDP-1,2-ditetradecanoylglycerol + Diphosphate  (cytosol)
   Genes: cdsA or ynbB
   MetaNetX MNXR97155

101. CDP-Diacylglycerol pyrophostatase (n-C14:0), EC 3.6.1.26
   CDP-1,2-ditetradecanoylglycerol + H2O → CMP + 2 H+ + 1,2-ditetradecanoyl-sn-glycerol 3-phosphate  (cytosol)
   Genes: cdh
   MetaNetX MNXR96501

102. Phosphatidylserine syntase (n-C14:0)
   CDP-1,2-ditetradecanoylglycerol + L-Serine → CMP + H+ + Phosphatidylserine (ditetradecanoyl, n-C14:0)  (cytosol)
   Genes: pssA
   MetaNetX MNXR103267

103. Phosphatidylserine decarboxylase (n-C14:0)
   H+ + Phosphatidylserine (ditetradecanoyl, n-C14:0) → CO2 + Phosphatidylethanolamine (ditetradecanoyl, n-C14:0)  (cytosol)
   Genes: psd
   MetaNetX MNXR103230

104. Phosphatidylglycerol synthase (n-C14:0)
   CDP-1,2-ditetradecanoylglycerol + Glycerol 3-phosphate ⇌ CMP + H+ + Phosphatidylglycerophosphate (ditetradecanoyl, n-C14:0)  (cytosol)
   Genes: pgsA
   MetaNetX MNXR102590

105. Phosphatidylglycerol phosphate phosphatase (n-C14:0)
   H2O + Phosphatidylglycerophosphate (ditetradecanoyl, n-C14:0) → Phosphatidylglycerol (ditetradecanoyl, n-C14:0) + Phosphate  (cytosol)
   Genes: pgpA or pgpB
   MetaNetX MNXR102561

106. Lysophospholipase L2 (acyltransferase, 2-acyl-glycerophosphoethanolamine, n-C14:0)
   2-Acyl-sn-glycero-3-phosphoethanolamine (n-C14:0) + Phosphatidylglycerol (ditetradecanoyl, n-C14:0) → Acyl phosphatidylglycerol (n-C14:0) + Sn-Glycero-3-phosphoethanolamine  (cytosol)
   Genes: pldB
   MetaNetX MNXR101170

107. Lysophospholipase L2 (acyltransferase, 2-acyl-glycerophosphoglycerol, n-C14:0)
   2-Acyl-sn-glycero-3-phosphoglycerol (n-C14:0) + Phosphatidylglycerol (ditetradecanoyl, n-C14:0) → Acyl phosphatidylglycerol (n-C14:0) + Glycerophosphoglycerol  (cytosol)
   Genes: pldB
   MetaNetX MNXR101177

108. Glycerol-3-phosphate acyltransferase (C14:1), EC 2.3.1.15
   Glycerol 3-phosphate + Cis-tetradec-7-enoyl-[acyl-carrier protein] (n-C14:1) → 1-tetradec-7-enoyl-sn-glycerol 3-phosphate + Acyl carrier protein  (cytosol)
   Genes: plsB
   MetaNetX MNXR99856

109. 1-tetradec-7-enoyl-sn-glycerol 3-phosphate O-acyltransferase (n-C14:1), EC 2.3.1.51
   1-tetradec-7-enoyl-sn-glycerol 3-phosphate + Cis-tetradec-7-enoyl-[acyl-carrier protein] (n-C14:1) → Acyl carrier protein + 1,2-ditetradec-7-enoyl-sn-glycerol 3-phosphate  (cytosol)
   Genes: parF
   MetaNetX MNXR95560

110. Phosphatidate phosphatase (n-C14:1)
   H2O + 1,2-ditetradec-7-enoyl-sn-glycerol 3-phosphate → 1,2-Diacyl-sn-glycerol (ditetradec-7-enoyl, n-C14:1) + Phosphate  (cytosol)
   Genes: pgpB
   MetaNetX MNXR102349

111. Diacylglycerol kinase (n-C14:1)
   1,2-Diacyl-sn-glycerol (ditetradec-7-enoyl, n-C14:1) + ATP → ADP + H+ + 1,2-ditetradec-7-enoyl-sn-glycerol 3-phosphate  (cytosol)
   Genes: YPO0313
   MetaNetX MNXR97093

112. CDP-diacylglycerol synthetase (n-C14:1), EC 2.7.7.41
   CTP + H+ + 1,2-ditetradec-7-enoyl-sn-glycerol 3-phosphate → CDP-1,2-ditetradec-7-enoylglycerol + Diphosphate  (cytosol)
   Genes: cdsA or ynbB
   MetaNetX MNXR97156

113. CDP-Diacylglycerol pyrophostatase (n-C14:1), EC 3.6.1.26
   CDP-1,2-ditetradec-7-enoylglycerol + H2O → CMP + 2 H+ + 1,2-ditetradec-7-enoyl-sn-glycerol 3-phosphate  (cytosol)
   Genes: cdh
   MetaNetX MNXR96502

114. Phosphatidylserine syntase (n-C14:1)
   CDP-1,2-ditetradec-7-enoylglycerol + L-Serine → CMP + H+ + Phosphatidylserine (ditetradec-7-enoyl, n-C14:1)  (cytosol)
   Genes: pssA
   MetaNetX MNXR103268

115. Phosphatidylserine decarboxylase (n-C14:1)
   H+ + Phosphatidylserine (ditetradec-7-enoyl, n-C14:1) → CO2 + Phosphatidylethanolamine (ditetradec-7-enoyl, n-C14:1)  (cytosol)
   Genes: psd
   MetaNetX MNXR103231

116. Phosphatidylglycerol synthase (n-C14:1)
   CDP-1,2-ditetradec-7-enoylglycerol + Glycerol 3-phosphate ⇌ CMP + H+ + Phosphatidylglycerophosphate (ditetradec-7-enoyl, n-C14:1)  (cytosol)
   Genes: pgsA
   MetaNetX MNXR102591

117. Phosphatidylglycerol phosphate phosphatase (n-C14:1)
   H2O + Phosphatidylglycerophosphate (ditetradec-7-enoyl, n-C14:1) → Phosphatidylglycerol (ditetradec-7-enoyl, n-C14:1) + Phosphate  (cytosol)
   Genes: pgpB or pgpA
   MetaNetX MNXR102562

118. Lysophospholipase L2 (acyltransferase, 2-acyl-glycerophosphoethanolamine, n-C14:1)
   2-Acyl-sn-glycero-3-phosphoethanolamine (n-C14:1) + Phosphatidylglycerol (ditetradec-7-enoyl, n-C14:1) → Acyl phosphatidylglycerol (n-C14:1) + Sn-Glycero-3-phosphoethanolamine  (cytosol)
   Genes: pldB
   MetaNetX MNXR101171

119. Lysophospholipase L2 (acyltransferase, 2-acyl-glycerophosphoglycerol, n-C14:1)
   2-Acyl-sn-glycero-3-phosphoglycerol (n-C14:1) + Phosphatidylglycerol (ditetradec-7-enoyl, n-C14:1) → Acyl phosphatidylglycerol (n-C14:1) + Glycerophosphoglycerol  (cytosol)
   Genes: pldB
   MetaNetX MNXR101178

120. Glycerol-3-phosphate acyltransferase (C16:0), EC 2.3.1.15
   Glycerol 3-phosphate + Palmitoyl-ACP (n-C16:0ACP) → 1-hexadecanoyl-sn-glycerol 3-phosphate + Acyl carrier protein  (cytosol)
   Genes: plsB
   MetaNetX MNXR99857

121. 1-hexadecanoyl-sn-glycerol 3-phosphate O-acyltransferase (n-C16:0), EC 2.3.1.51
   1-hexadecanoyl-sn-glycerol 3-phosphate + Palmitoyl-ACP (n-C16:0ACP) → Acyl carrier protein + 1,2-dihexadecanoyl-sn-glycerol 3-phosphate  (cytosol)
   Genes: parF
   MetaNetX MNXR95561

122. Phosphatidate phosphatase (n-C16:0), EC 3.1.3.4
   H2O + 1,2-dihexadecanoyl-sn-glycerol 3-phosphate → 1,2-Diacyl-sn-glycerol (dihexadecanoyl, n-C16:0) + Phosphate  (cytosol)
   Genes: pgpB
   MetaNetX MNXR102350

123. Diacylglycerol kinase (n-C16:0), EC 2.7.1.107
   1,2-Diacyl-sn-glycerol (dihexadecanoyl, n-C16:0) + ATP → ADP + H+ + 1,2-dihexadecanoyl-sn-glycerol 3-phosphate  (cytosol)
   Genes: YPO0313
   MetaNetX MNXR97094

124. CDP-diacylglycerol synthetase (n-C16:0), EC 2.7.7.41
   CTP + H+ + 1,2-dihexadecanoyl-sn-glycerol 3-phosphate → CDP-1,2-dihexadecanoylglycerol + Diphosphate  (cytosol)
   Genes: cdsA or ynbB
   MetaNetX MNXR97157

125. CDP-Diacylglycerol pyrophostatase (n-C16:0), EC 3.6.1.26
   CDP-1,2-dihexadecanoylglycerol + H2O → CMP + 2 H+ + 1,2-dihexadecanoyl-sn-glycerol 3-phosphate  (cytosol)
   Genes: cdh
   MetaNetX MNXR96503

126. Phosphatidylserine syntase (n-C16:0), EC 2.7.8.8
   CDP-1,2-dihexadecanoylglycerol + L-Serine → CMP + H+ + Phosphatidylserine (dihexadecanoyl, n-C16:0)  (cytosol)
   Genes: pssA
   MetaNetX MNXR103269

127. Phosphatidylserine decarboxylase (n-C16:0), EC 4.1.1.65
   H+ + Phosphatidylserine (dihexadecanoyl, n-C16:0) → CO2 + Phosphatidylethanolamine (dihexadecanoyl, n-C16:0)  (cytosol)
   Genes: psd
   MetaNetX MNXR103232

128. Phosphatidylglycerol synthase (n-C16:0), EC 2.7.8.5
   CDP-1,2-dihexadecanoylglycerol + Glycerol 3-phosphate ⇌ CMP + H+ + Phosphatidylglycerophosphate (dihexadecanoyl, n-C16:0)  (cytosol)
   Genes: pgsA
   MetaNetX MNXR102592

129. Phosphatidylglycerol phosphate phosphatase (n-C16:0), EC 3.1.3.27
   H2O + Phosphatidylglycerophosphate (dihexadecanoyl, n-C16:0) → Phosphatidylglycerol (dihexadecanoyl, n-C16:0) + Phosphate  (cytosol)
   Genes: pgpA or pgpB
   MetaNetX MNXR102563

130. Lysophospholipase L2 (acyltransferase, 2-acyl-glycerophosphoethanolamine, n-C16:0)
   2-Acyl-sn-glycero-3-phosphoethanolamine (n-C16:0) + Phosphatidylglycerol (dihexadecanoyl, n-C16:0) → Acyl phosphatidylglycerol (n-C16:0) + Sn-Glycero-3-phosphoethanolamine  (cytosol)
   Genes: pldB
   MetaNetX MNXR101172

131. Lysophospholipase L2 (acyltransferase, 2-acyl-glycerophosphoglycerol, n-C16:0)
   2-Acyl-sn-glycero-3-phosphoglycerol (n-C16:0) + Phosphatidylglycerol (dihexadecanoyl, n-C16:0) → Acyl phosphatidylglycerol (n-C16:0) + Glycerophosphoglycerol  (cytosol)
   Genes: pldB
   MetaNetX MNXR101179

132. Glycerol-3-phosphate acyltransferase (C16:1), EC 2.3.1.15
   Glycerol 3-phosphate + Cis-hexadec-9-enoyl-[acyl-carrier protein] (n-C16:1) → 1-hexadec-9-enoyl-sn-glycerol 3-phosphate + Acyl carrier protein  (cytosol)
   Genes: plsB
   MetaNetX MNXR99859

133. Glycerol-3-phosphate acyltransferase (C18:0), EC 2.3.1.15
   Glycerol 3-phosphate + Octadecanoyl-ACP (n-C18:0ACP) → 1-octadecanoyl-sn-glycerol 3-phosphate + Acyl carrier protein  (cytosol)
   Genes: plsB
   MetaNetX MNXR99860

134. Glycerol-3-phosphate dehydrogenase (ubiquinone-8)
   Glycerol 3-phosphate + Ubiquinone-8 → Dihydroxyacetone phosphate + Ubiquinol-8  (cytosol)
   Genes: (glpB and glpC) or glpD
   Rhea 28753, 28752; MetaNetX MNXR99880